AGORA2 Streptococcus sanguinis SK160: Glycerophospholipid metabolism (part 1 of 2)
Organism: Streptococcus sanguinis SK160
198 reactions and 51 genes.

reaction | equation | compartment | EC | gene rule | PMID
CDPcholine:1-alkenyl-2-acylglycerol cholinephosphotransferase | 1-Alkenyl-2-acylglycerol + CDPcholine <-> Choline plasmalogen + CMP + proton | cytosol | - | WP_002911826.1 | -
14-methyl-hexa-decanoyl-ACP[acyl-carrier-protein] transferase | 14-methyl-hexa-decanoyl-ACP + Coenzyme A <-> acyl carrier protein + fa12coa,Anteiso-C17:0 CoA Anteisoheptadecanoyl-CoA | cytosol | 2.3.1.180 | HMPREF9384_RS06425 or WP_002911781.1 | -
2-methylbutanoyl-CoA[acyl-carrier-protein] transferase | 2-methylbutanoyl-CoA(4-) + acyl carrier protein <-> 2-methylbutanoyl-ACP,2-methylbutyryl-ACP + Coenzyme A | cytosol | 2.3.1.180 | WP_002911781.1 or HMPREF9384_RS06425 | -
12-methyl-tetra-decanoyl-ACP[acyl-carrier-protein] transferase | 12-methyl-tetra-decanoyl-ACP + Coenzyme A <-> acyl carrier protein + fa4coa,Anteiso-C15:0 CoA Anteisopentadecanoyl-CoA | cytosol | 2.3.1.180 | HMPREF9384_RS06425 or WP_002911781.1 | -
2-methylpropionyl-CoA[acyl-carrier-protein] transferase | acyl carrier protein + isobutyryl-CoA(4-) <-> 2-methylpropionyl-ACP,isobutyryl-ACP + Coenzyme A | cytosol | 2.3.1.180 | WP_002911781.1 or HMPREF9384_RS06425 | -
14-methyl-pentadecanoyl-ACP[acyl-carrier-protein] transferase | 14-methyl-pentadecanoyl-ACP + Coenzyme A <-> acyl carrier protein + fa6coa,Iso-C16:0 CoA Isohexadecanoyl-CoA | cytosol | 2.3.1.180 | WP_002911781.1 or HMPREF9384_RS06425 | -
15-methyl-hexa-decanoyl-ACP[acyl-carrier-protein] transferase | 15-methyl-hexa-decanoyl-ACP + Coenzyme A <-> acyl carrier protein + fa11coa, Iso-C17:0 CoA Isoheptadecanoyl-CoA | cytosol | 2.3.1.180 | WP_002911781.1 or HMPREF9384_RS06425 | -
13-methyl-tetra-decanoyl-ACP[acyl-carrier-protein] transferase | 13-methyl-tetra-decanoyl-ACP + Coenzyme A <-> acyl carrier protein + fa3coa,Iso-C15:0 CoA Isopentadecanoyl-CoA | cytosol | 2.3.1.180 | HMPREF9384_RS06425 or WP_002911781.1 | -
12-methyl-tridecanoyl-ACP[acyl-carrier-protein] transferase | 12-methyl-tridecanoyl-ACP + Coenzyme A <-> acyl carrier protein + fa1coa,Iso-C14:0 CoA Isotetradecanoyl-CoA | cytosol | 2.3.1.180 | WP_002911781.1 or HMPREF9384_RS06425 | -
3-methylbutanoyl-CoA[acyl-carrier-protein] transferase | acyl carrier protein + Isovaleryl-CoA <-> 3-methylbutanoyl-ACP,isovaleryl-ACP + Coenzyme A | cytosol | 2.3.1.180 | HMPREF9384_RS06425 or WP_002911781.1 | -
Malonyl CoAacyl carrier protein S malonyltransferase | acyl carrier protein + Malonyl-CoA -> Coenzyme A + Malonyl-[acyl-carrier protein] | cytosol | - | HMPREF9384_RS06425 or WP_002911781.1 | -
hexadecanoyl-ACP[acyl-carrier-protein] transferase | Coenzyme A + Palmitoyl-ACP (n-C16:0ACP) <-> acyl carrier protein + Palmitoyl-CoA (n-C16:0CoA) | cytosol | 2.3.1.180 | HMPREF9384_RS06425 or WP_002911781.1 | -
stearyl-ACP[acyl-carrier-protein] transferase | Coenzyme A + Octadecanoyl-ACP (n-C18:0ACP) <-> acyl carrier protein + Stearoyl-CoA (n-C18:0CoA) | cytosol | 2.3.1.180 | HMPREF9384_RS06425 or WP_002911781.1 | -
tetradecanoyl-ACP[acyl-carrier-protein] transferase | Coenzyme A + Myristoyl-ACP (n-C14:0ACP) <-> acyl carrier protein + Tetradecanoyl-CoA (n-C14:0CoA) | cytosol | 2.3.1.180 | WP_002911781.1 or HMPREF9384_RS06425 | -
myristoyl-1-acylglycerol-3-phosphate O-acyltransferase | 1-tetradecanoyl-sn-glycerol 3-phosphate + Tetradecanoyl-CoA (n-C14:0CoA) -> Coenzyme A + 1,2-ditetradecanoyl-sn-glycerol 3-phosphate | cytosol | 2.3.1.51 | WP_002912008.1 or HMPREF9384_RS05250 | -
CDP-diacylglycerol synthetase (n-C14:0) | CTP + proton + 1,2-ditetradecanoyl-sn-glycerol 3-phosphate -> CDP-1,2-ditetradecanoylglycerol + Diphosphate | cytosol | 2.7.7.41 | HMPREF9384_RS07135 or WP_002911643.1 | -
Phosphatidylglycerol synthase (n-C14:0) | CDP-1,2-ditetradecanoylglycerol + Glycerol 3-phosphate -> CMP + proton + Phosphatidylglycerophosphate (ditetradecanoyl, n-C14:0) | cytosol | 2.7.8.5 | HMPREF9384_RS10875 or WP_002910939.1 | -
phosphatidylglycerol phosphate phosphatase (n-C14:0) | Water + Phosphatidylglycerophosphate (ditetradecanoyl, n-C14:0) -> Phosphatidylglycerol (ditetradecanoyl, n-C14:0) + hydrogenphosphate | cytosol | 3.1.3.27 | HMPREF9384_RS04935 | -
myristoyl-cardiolipin synthase | 2 Phosphatidylglycerol (ditetradecanoyl, n-C14:0) <-> cardiolipin (tetratetradecanoyl, n-C14:0) + Glycerol | cytosol | 2.7.8.- | HMPREF9384_RS07820 | -
palmitoyl-cardiolipin synthase | 2 Phosphatidylglycerol (dihexadecanoyl, n-C16:0) <-> cardiolipin (tetrahexadecanoyl, n-C16:0) + Glycerol | cytosol | 2.7.8.- | HMPREF9384_RS07820 | -
stearoyl-cardiolipin synthase | 2 Phosphatidylglycerol (dioctadecanoyl, n-C18:0) <-> cardiolipin (tetraoctadecanoyl, n-C18:0) + Glycerol | cytosol | 2.7.8.- | HMPREF9384_RS07820 | -
anteisopentadecanoyl-cardiolipin synthase | 2 Phosphatidylglycerol (12-methyl-tetradecanoyl, anteiso-C15) <-> cardiolipin (12-methyl-tetradecanoyl, anteiso-C15) + Glycerol | cytosol | 2.7.8.- | HMPREF9384_RS07820 | -
anteisoheptadecanoyl-cardiolipin synthase | 2 Phosphatidylglycerol (14-methyl-hexadecanoyl, anteiso-C17) <-> cardiolipin (14-methyl-hexadecanoyl, anteiso-C17) + Glycerol | cytosol | 2.7.8.- | HMPREF9384_RS07820 | -
isotetradecanoyl-cardiolipin synthase | 2 Phosphatidylglycerol (12-methyltridecanoyl, iso-C14) <-> cardiolipin (12-methyl-tridecanoyl, iso-C14) + Glycerol | cytosol | 2.7.8.- | HMPREF9384_RS07820 | -
isopentadecanoyl-cardiolipin synthase | 2 Phosphatidylglycerol (13-methyltetradecanoyl, iso-C15) <-> cardiolipin (13-methyl-tetradecanoyl, iso-C15) + Glycerol | cytosol | 2.7.8.- | HMPREF9384_RS07820 | -
isohexadecanoyl-cardiolipin synthase | 2 Phosphatidylglycerol (14-methylpentadecanoyl, iso-C16) <-> cardiolipin (14-methyl-pentadecanoyl, iso-C16) + Glycerol | cytosol | 2.7.8.- | HMPREF9384_RS07820 | -
isoheptadecanoyl-cardiolipin synthase | 2 Phosphatidylglycerol (15-methyl-hexadecanoyl, iso-C17) <-> cardiolipin (15-methyl-hexadecanoyl, iso-C17) + Glycerol | cytosol | 2.7.8.- | HMPREF9384_RS07820 | -
Glycerol dehydrogenase | Glycerol + Nicotinamide adenine dinucleotide -> glycerone + proton + Nicotinamide adenine dinucleotide - reduced | cytosol | 1.1.1.6 | (WP_002911155.1 or HMPREF9384_RS09545) or (WP_002911155.1 or HMPREF9384_RS09545) | -
Glycerol Kinase | ATP + Glycerol -> ADP + Glycerol 3-phosphate + proton | cytosol | 2.7.1.30 | HMPREF9384_RS00110 or WP_002913179.1 | -
glycerol-3-phosphate acyltransferase (C12:0) | Dodecanoyl-ACP (n-C12:0ACP) + Glycerol 3-phosphate -> 1-acyl-sn-glycerol 3-phosphate(2-) + acyl carrier protein | cytosol | 2.3.1.15 | WP_002912552.1 or (HMPREF9384_RS08250 and HMPREF9384_RS02790) | -
1-tetradecanoyl-sn-glycerol 3-phosphate O-acyltransferase (n-C12:0) | 1-acyl-sn-glycerol 3-phosphate(2-) + Dodecanoyl-ACP (n-C12:0ACP) -> acyl carrier protein + 1,2-didodecanoyl-sn-glycerol 3-phosphate | cytosol | 2.3.1.51 | HMPREF9384_RS05250 or WP_002912008.1 | -
CDP-diacylglycerol synthetase (n-C12:0) | CTP + proton + 1,2-didodecanoyl-sn-glycerol 3-phosphate -> CDP-1,2-didodecanoylglycerol + Diphosphate | cytosol | 2.7.7.41 | WP_002911643.1 or HMPREF9384_RS07135 | -
Phosphatidylglycerol synthase (n-C12:0) | CDP-1,2-didodecanoylglycerol + Glycerol 3-phosphate -> CMP + proton + Phosphatidylglycerophosphate (didodecanoyl, n-C12:0) | cytosol | 2.7.8.5 | WP_002910939.1 or HMPREF9384_RS10875 | -
phosphatidylglycerol phosphate phosphatase (n-C14:0) | Water + Phosphatidylglycerophosphate (didodecanoyl, n-C12:0) -> Phosphatidylglycerol (didodecanoyl, n-C12:0) + hydrogenphosphate | cytosol | 3.1.3.27 | HMPREF9384_RS04935 | -
Phosphatidylserine syntase (n-C12:0) | CDP-1,2-didodecanoylglycerol + L-serine -> CMP + proton + phosphatidylserine (didodecanoyl, n-C12:0) | cytosol | 2.7.8.8 | HMPREF9384_RS03815 | -
Phosphatidylserine decarboxylase (n-C12:0) | proton + phosphatidylserine (didodecanoyl, n-C12:0) -> Carbon dioxide + phosphatidylethanolamine (didodecanoyl, n-C12:0) | cytosol | 4.1.1.65 | HMPREF9384_RS03810 or WP_002912299.1 | -
Lysophospholipase L1 (2-acylglycerophosphotidate, n-C12:0) | 1-acyl-sn-glycerol 3-phosphate(2-) + Water -> laurate + Glycerol 3-phosphate + proton | cytosol | 3.1.1.5 | HMPREF9384_RS07020 | -
glycerol-3-phosphate acyltransferase (C14:0) | Glycerol 3-phosphate + Myristoyl-ACP (n-C14:0ACP) -> 1-tetradecanoyl-sn-glycerol 3-phosphate + acyl carrier protein | cytosol | 2.3.1.15 | WP_002912552.1 or (HMPREF9384_RS08250 and HMPREF9384_RS02790) | -
1-tetradecanoyl-sn-glycerol 3-phosphate O-acyltransferase (n-C14:0) | 1-tetradecanoyl-sn-glycerol 3-phosphate + Myristoyl-ACP (n-C14:0ACP) -> acyl carrier protein + 1,2-ditetradecanoyl-sn-glycerol 3-phosphate | cytosol | 2.3.1.51 | WP_002912008.1 or HMPREF9384_RS05250 | -
Lysophospholipase L1 (2-acylglycerophosphotidate, n-C14:0) | 1-tetradecanoyl-sn-glycerol 3-phosphate + Water -> Glycerol 3-phosphate + proton + tetradecanoate (n-C14:0) | cytosol | 3.1.1.5 | HMPREF9384_RS07020 | -
glycerol-3-phosphate acyltransferase (C14:1) | Glycerol 3-phosphate + cis-tetradec-7-enoyl-[acyl-carrier protein] (n-C14:1) -> 1-tetradec-7-enoyl-sn-glycerol 3-phosphate + acyl carrier protein | cytosol | 2.3.1.15 | WP_002912552.1 or (HMPREF9384_RS02790 and HMPREF9384_RS08250) | -
1-tetradec-7-enoyl-sn-glycerol 3-phosphate O-acyltransferase (n-C14:1) | 1-tetradec-7-enoyl-sn-glycerol 3-phosphate + cis-tetradec-7-enoyl-[acyl-carrier protein] (n-C14:1) -> acyl carrier protein + 1,2-ditetradec-7-enoyl-sn-glycerol 3-phosphate | cytosol | 2.3.1.51 | HMPREF9384_RS05250 or WP_002912008.1 | -
CDP-diacylglycerol synthetase (n-C14:1) | CTP + proton + 1,2-ditetradec-7-enoyl-sn-glycerol 3-phosphate -> CDP-1,2-ditetradec-7-enoylglycerol + Diphosphate | cytosol | 2.7.7.41 | HMPREF9384_RS07135 or WP_002911643.1 | -
Phosphatidylglycerol synthase (n-C14:1) | CDP-1,2-ditetradec-7-enoylglycerol + Glycerol 3-phosphate -> CMP + proton + Phosphatidylglycerophosphate (ditetradec-7-enoyl, n-C14:1) | cytosol | 2.7.8.5 | WP_002910939.1 or HMPREF9384_RS10875 | -
phosphatidylglycerol phosphate phosphatase (n-C14:1) | Water + Phosphatidylglycerophosphate (ditetradec-7-enoyl, n-C14:1) -> Phosphatidylglycerol (ditetradec-7-enoyl, n-C14:1) + hydrogenphosphate | cytosol | 3.1.3.27 | HMPREF9384_RS04935 | -
Phosphatidylserine syntase (n-C14:1) | CDP-1,2-ditetradec-7-enoylglycerol + L-serine -> CMP + proton + phosphatidylserine (ditetradec-7-enoyl, n-C14:1) | cytosol | 2.7.8.8 | HMPREF9384_RS03815 | -
Phosphatidylserine decarboxylase (n-C14:1) | proton + phosphatidylserine (ditetradec-7-enoyl, n-C14:1) -> Carbon dioxide + phosphatidylethanolamine (ditetradec-7-enoyl, n-C14:1) | cytosol | 4.1.1.65 | WP_002912299.1 or HMPREF9384_RS03810 | -
Lysophospholipase L1 (2-acylglycerophosphotidate, n-C14:1) | 1-tetradec-7-enoyl-sn-glycerol 3-phosphate + Water -> Glycerol 3-phosphate + proton + tetradecenoate (n-C14:1) | cytosol | 3.1.1.5 | HMPREF9384_RS07020 | -
glycerol-3-phosphate acyltransferase (C16:0) | Glycerol 3-phosphate + Palmitoyl-ACP (n-C16:0ACP) -> 1-hexadecanoyl-sn-glycerol 3-phosphate + acyl carrier protein | cytosol | 2.3.1.15 | WP_002912552.1 or (HMPREF9384_RS08250 and HMPREF9384_RS02790) | -
palmitoyl-1-acylglycerol-3-phosphate O-acyltransferase | 1-hexadecanoyl-sn-glycerol 3-phosphate + Palmitoyl-CoA (n-C16:0CoA) -> Coenzyme A + 1,2-dihexadecanoyl-sn-glycerol 3-phosphate | cytosol | 2.3.1.51 | WP_002912008.1 or HMPREF9384_RS05250 | -
CDP-diacylglycerol synthetase (n-C16:0) | CTP + proton + 1,2-dihexadecanoyl-sn-glycerol 3-phosphate -> CDP-1,2-dihexadecanoylglycerol + Diphosphate | cytosol | 2.7.7.41 | HMPREF9384_RS07135 or WP_002911643.1 | -
Phosphatidylglycerol synthase (n-C16:0) | CDP-1,2-dihexadecanoylglycerol + Glycerol 3-phosphate -> CMP + proton + Phosphatidylglycerophosphate (dihexadecanoyl, n-C16:0) | cytosol | 2.7.8.5 | HMPREF9384_RS10875 or WP_002910939.1 | -
phosphatidylglycerol phosphate phosphatase (n-C16:0) | Water + Phosphatidylglycerophosphate (dihexadecanoyl, n-C16:0) -> Phosphatidylglycerol (dihexadecanoyl, n-C16:0) + hydrogenphosphate | cytosol | 3.1.3.27 | HMPREF9384_RS04935 | -
Phosphatidylserine syntase (n-C16:0) | CDP-1,2-dihexadecanoylglycerol + L-serine -> CMP + proton + phosphatidylserine (dihexadecanoyl, n-C16:0) | cytosol | 2.7.8.8 | HMPREF9384_RS03815 | -
Phosphatidylserine decarboxylase (n-C16:0) | proton + phosphatidylserine (dihexadecanoyl, n-C16:0) -> Carbon dioxide + phosphatidylethanolamine (dihexadecanoyl, n-C16:0) | cytosol | 4.1.1.65 | HMPREF9384_RS03810 or WP_002912299.1 | -
1-hexadecanoyl-sn-glycerol 3-phosphate O-acyltransferase (n-C16:0) | 1-hexadecanoyl-sn-glycerol 3-phosphate + Palmitoyl-ACP (n-C16:0ACP) -> acyl carrier protein + 1,2-dihexadecanoyl-sn-glycerol 3-phosphate | cytosol | 2.3.1.51 | WP_002912008.1 or HMPREF9384_RS05250 | -
Lysophospholipase L1 (2-acylglycerophosphotidate, n-C16:0) | 1-hexadecanoyl-sn-glycerol 3-phosphate + Water -> Glycerol 3-phosphate + proton + Hexadecanoate (n-C16:0) | cytosol | 3.1.1.5 | HMPREF9384_RS07020 | -
glycerol-3-phosphate acyltransferase (C16:1) | Glycerol 3-phosphate + cis-hexadec-9-enoyl-[acyl-carrier protein] (n-C16:1) -> 1-hexadec-9-enoyl-sn-glycerol 3-phosphate + acyl carrier protein | cytosol | 2.3.1.15 | WP_002912552.1 or (HMPREF9384_RS02790 and HMPREF9384_RS08250) | -
1-hexadec-7-enoyl-sn-glycerol 3-phosphate O-acyltransferase (n-C16:1) | 1-hexadec-9-enoyl-sn-glycerol 3-phosphate + cis-hexadec-9-enoyl-[acyl-carrier protein] (n-C16:1) -> acyl carrier protein + 1,2-dihexadec-9-enoyl-sn-glycerol 3-phosphate | cytosol | 2.3.1.51 | HMPREF9384_RS05250 or WP_002912008.1 | -
CDP-diacylglycerol synthetase (n-C16:1) | CTP + proton + 1,2-dihexadec-9-enoyl-sn-glycerol 3-phosphate -> CDP-1,2-dihexadec-9-enoylglycerol + Diphosphate | cytosol | 2.7.7.41 | WP_002911643.1 or HMPREF9384_RS07135 | -
Phosphatidylglycerol synthase (n-C16:1) | CDP-1,2-dihexadec-9-enoylglycerol + Glycerol 3-phosphate -> CMP + proton + Phosphatidylglycerophosphate (dihexadec-9-enoyl, n-C16:1) | cytosol | 2.7.8.5 | WP_002910939.1 or HMPREF9384_RS10875 | -
phosphatidylglycerol phosphate phosphatase (n-C16:1) | Water + Phosphatidylglycerophosphate (dihexadec-9-enoyl, n-C16:1) -> Phosphatidylglycerol (dihexadec-9-enoyl, n-C16:1) + hydrogenphosphate | cytosol | 3.1.3.27 | HMPREF9384_RS04935 | -
Phosphatidylserine syntase (n-C16:1) | CDP-1,2-dihexadec-9-enoylglycerol + L-serine -> CMP + proton + phosphatidylserine (dihexadec-9-enoyl, n-C16:1) | cytosol | 2.7.8.8 | HMPREF9384_RS03815 | -
Phosphatidylserine decarboxylase (n-C16:1) | proton + phosphatidylserine (dihexadec-9-enoyl, n-C16:1) -> Carbon dioxide + phosphatidylethanolamine (dihexadec-9enoyl, n-C16:1) | cytosol | 4.1.1.65 | WP_002912299.1 or HMPREF9384_RS03810 | -
Lysophospholipase L1 (2-acylglycerophosphotidate, n-C16:1) | 1-hexadec-9-enoyl-sn-glycerol 3-phosphate + Water -> Glycerol 3-phosphate + proton + Hexadecenoate (n-C16:1) | cytosol | 3.1.1.5 | HMPREF9384_RS07020 | -
glycerol-3-phosphate acyltransferase (C18:0) | Glycerol 3-phosphate + Octadecanoyl-ACP (n-C18:0ACP) -> 1-octadecanoyl-sn-glycerol 3-phosphate + acyl carrier protein | cytosol | 2.3.1.15 | WP_002912552.1 or (HMPREF9384_RS08250 and HMPREF9384_RS02790) | -
stearoyl-1-acylglycerol-3-phosphate O-acyltransferase | 1-octadecanoyl-sn-glycerol 3-phosphate + Stearoyl-CoA (n-C18:0CoA) -> Coenzyme A + 1,2-dioctadecanoyl-sn-glycerol 3-phosphate | cytosol | 2.3.1.51 | WP_002912008.1 or HMPREF9384_RS05250 | -
CDP-diacylglycerol synthetase (n-C18:0) | CTP + proton + 1,2-dioctadecanoyl-sn-glycerol 3-phosphate -> CDP-1,2-dioctadecanoylglycerol + Diphosphate | cytosol | 2.7.7.41 | WP_002911643.1 or HMPREF9384_RS07135 | -
Phosphatidylglycerol synthase (n-C18:0) | CDP-1,2-dioctadecanoylglycerol + Glycerol 3-phosphate -> CMP + proton + Phosphatidylglycerophosphate (dioctadecanoyl, n-C18:0) | cytosol | 2.7.8.5 | WP_002910939.1 or HMPREF9384_RS10875 | -
phosphatidylglycerol phosphate phosphatase (n-C18:0) | Water + Phosphatidylglycerophosphate (dioctadecanoyl, n-C18:0) -> Phosphatidylglycerol (dioctadecanoyl, n-C18:0) + hydrogenphosphate | cytosol | 3.1.3.27 | HMPREF9384_RS04935 | -
Phosphatidylserine syntase (n-C18:0) | CDP-1,2-dioctadecanoylglycerol + L-serine -> CMP + proton + phosphatidylserine (dioctadecanoyl, n-C18:0) | cytosol | 2.7.8.8 | HMPREF9384_RS03815 | -
Phosphatidylserine decarboxylase (n-C18:0) | proton + phosphatidylserine (dioctadecanoyl, n-C18:0) -> Carbon dioxide + phosphatidylethanolamine (dioctadecanoyl, n-C18:0) | cytosol | 4.1.1.65 | HMPREF9384_RS03810 or WP_002912299.1 | -
Phosphatidate phosphatase (n-C18:0) | Water + 1,2-dioctadecanoyl-sn-glycerol 3-phosphate -> 1,2-Diacyl-sn-glycerol (dioctadecanoyl, n-C18:0) + hydrogenphosphate | cytosol | 3.1.3.4 | - | -
diacylglycerol kinase (n-C18:0) | 1,2-Diacyl-sn-glycerol (dioctadecanoyl, n-C18:0) + ATP -> ADP + proton + 1,2-dioctadecanoyl-sn-glycerol 3-phosphate | cytosol | 2.7.1.107 | DQM63_RS01570 [WP_000301974.1] or WP_002912818.1 or WP_002912058.1 or HMPREF9384_RS01100 | -
1-octadecanoyl-sn-glycerol 3-phosphate O-acyltransferase (n-C18:0) | 1-octadecanoyl-sn-glycerol 3-phosphate + Octadecanoyl-ACP (n-C18:0ACP) -> acyl carrier protein + 1,2-dioctadecanoyl-sn-glycerol 3-phosphate | cytosol | 2.3.1.51 | WP_002912008.1 or HMPREF9384_RS05250 | -
Lysophospholipase L1 (2-acylglycerophosphotidate, n-C18:0) | 1-octadecanoyl-sn-glycerol 3-phosphate + Water -> Glycerol 3-phosphate + proton + octadecanoate (n-C18:0) | cytosol | 3.1.1.5 | HMPREF9384_RS07020 | -
glycerol-3-phosphate acyltransferase (C18:1) | Glycerol 3-phosphate + cis-octadec-11-enoyl-[acyl-carrier protein] (n-C18:1) -> 1-octadec-11-enoyl-sn-glycerol 3-phosphate + acyl carrier protein | cytosol | 2.3.1.15 | WP_002912552.1 or (HMPREF9384_RS08250 and HMPREF9384_RS02790) | -
1-octadec-7-enoyl-sn-glycerol 3-phosphate O-acyltransferase (n-C18:1) | 1-octadec-11-enoyl-sn-glycerol 3-phosphate + cis-octadec-11-enoyl-[acyl-carrier protein] (n-C18:1) -> acyl carrier protein + 1,2-dioctadec-11-enoyl-sn-glycerol 3-phosphate | cytosol | 2.3.1.51 | WP_002912008.1 or HMPREF9384_RS05250 | -
CDP-diacylglycerol synthetase (n-C18:1) | CTP + proton + 1,2-dioctadec-11-enoyl-sn-glycerol 3-phosphate -> CDP-1,2-dioctadec-11-enoylglycerol + Diphosphate | cytosol | 2.7.7.41 | HMPREF9384_RS07135 or WP_002911643.1 | -
Phosphatidylglycerol synthase (n-C18:1) | CDP-1,2-dioctadec-11-enoylglycerol + Glycerol 3-phosphate -> CMP + proton + Phosphatidylglycerophosphate (dioctadec-11-enoyl, n-C18:1) | cytosol | 2.7.8.5 | HMPREF9384_RS10875 or WP_002910939.1 | -
phosphatidylglycerol phosphate phosphatase (n-C18:1) | Water + Phosphatidylglycerophosphate (dioctadec-11-enoyl, n-C18:1) -> Phosphatidylglycerol (dioctadec-11-enoyl, n-C18:1) + hydrogenphosphate | cytosol | 3.1.3.27 | HMPREF9384_RS04935 | -
Phosphatidylserine syntase (n-C18:1) | CDP-1,2-dioctadec-11-enoylglycerol + L-serine -> CMP + proton + phosphatidylserine (dioctadec-11-enoyl, n-C18:1) | cytosol | 2.7.8.8 | HMPREF9384_RS03815 | -
Phosphatidylserine decarboxylase (n-C18:1) | proton + phosphatidylserine (dioctadec-11-enoyl, n-C18:1) -> Carbon dioxide + phosphatidylethanolamine (dioctadec-11-enoyl, n-C18:1) | cytosol | 4.1.1.65 | WP_002912299.1 or HMPREF9384_RS03810 | -
Lysophospholipase L1 (2-acylglycerophosphotidate, n-C18:1) | 1-octadec-11-enoyl-sn-glycerol 3-phosphate + Water -> Glycerol 3-phosphate + proton + octadecenoate (n-C18:1) | cytosol | 3.1.1.5 | HMPREF9384_RS07020 | -
anteisopentadecanoyl-glycerol-3-phosphate O-acyltransferase | fa4coa,Anteiso-C15:0 CoA Anteisopentadecanoyl-CoA + Glycerol 3-phosphate + proton -> 1-anteisopentadecanoyl-sn-glycerol 3-phosphate (12-methyl-tetradecanoyl, anteiso-C15) + Coenzyme A | cytosol | 2.3.1.15 | WP_002912552.1 or (HMPREF9384_RS08250 and HMPREF9384_RS02790) | -
anteisopentadecanoyl-1-acylglycerol-3-phosphate O-acyltransferase | 1-anteisopentadecanoyl-sn-glycerol 3-phosphate (12-methyl-tetradecanoyl, anteiso-C15) + fa4coa,Anteiso-C15:0 CoA Anteisopentadecanoyl-CoA -> Coenzyme A + proton + 1,2-dianteisopentadecanoyl-sn-glycerol 3-phosphate (12-methyl-tetradecanoyl, anteiso-C15) | cytosol | 2.3.1.51 | WP_002912008.1 or HMPREF9384_RS05250 | -
anteisopentadecanoyl-phosphatidate cytidylyltransferase | CTP + proton + 1,2-dianteisopentadecanoyl-sn-glycerol 3-phosphate (12-methyl-tetradecanoyl, anteiso-C15) -> CDP-1,2-dianteisopentadecanoylglycerol (12-methyl-tetradecanoyl, anteiso-C15) + Diphosphate | cytosol | 2.7.7.41 | WP_002911643.1 or HMPREF9384_RS07135 | -
anteisopentadecanoyl-CDPdiacylglycerolsn-glycerol-3-phosphate 3-phosphatidyltransferase | CDP-1,2-dianteisopentadecanoylglycerol (12-methyl-tetradecanoyl, anteiso-C15) + Glycerol 3-phosphate -> CMP + proton + Phosphatidylglycerophosphate (12-methyl-tetradecanoyl, anteiso-C15) | cytosol | 2.7.8.5 | HMPREF9384_RS10875 or WP_002910939.1 | -
anteisopentadecanoyl-Phosphatidylglycerophosphate phosphohydrolase | Water + Phosphatidylglycerophosphate (12-methyl-tetradecanoyl, anteiso-C15) -> Phosphatidylglycerol (12-methyl-tetradecanoyl, anteiso-C15) + hydrogenphosphate | cytosol | 3.1.3.27 | HMPREF9384_RS04935 | -
anteisopentadecanoyl-CDPdiacylglycerol-serine O-phosphatidyltransferase | CDP-1,2-dianteisopentadecanoylglycerol (12-methyl-tetradecanoyl, anteiso-C15) + L-serine -> CMP + proton + Phosphatidylserine (12-methyl-tetradecanoyl, anteiso-C15) | cytosol | 2.7.8.8 | HMPREF9384_RS03815 | -
anteisopentadecanoyl-phosphatidylserine decarboxylase | proton + Phosphatidylserine (12-methyl-tetradecanoyl, anteiso-C15) -> Carbon dioxide + Phosphatidylethanolamine (12-methyl-tetradecanoyl, anteiso-C15) | cytosol | 4.1.1.65 | WP_002912299.1 or HMPREF9384_RS03810 | -
anteisoheptadecanoyl-glycerol-3-phosphate O-acyltransferase | fa12coa,Anteiso-C17:0 CoA Anteisoheptadecanoyl-CoA + Glycerol 3-phosphate -> 1-anteisoheptadecanoyl-sn-glycerol 3-phosphate (14-methyl-hexadecanoyl, anteiso-C17) + Coenzyme A | cytosol | 2.3.1.15 | WP_002912552.1 or (HMPREF9384_RS02790 and HMPREF9384_RS08250) | -
anteisoheptadecanoyl-1-acylglycerol-3-phosphate O-acyltransferase | 1-anteisoheptadecanoyl-sn-glycerol 3-phosphate (14-methyl-hexadecanoyl, anteiso-C17) + fa12coa,Anteiso-C17:0 CoA Anteisoheptadecanoyl-CoA -> Coenzyme A + 1,2-dianteisoheptadecanoyl-sn-glycerol 3-phosphate (14-methyl-hexadecanoyl, anteiso-C17) | cytosol | 2.3.1.51 | HMPREF9384_RS05250 or WP_002912008.1 | -
anteisoheptadecanoyl-phosphatidate cytidylyltransferase | CTP + proton + 1,2-dianteisoheptadecanoyl-sn-glycerol 3-phosphate (14-methyl-hexadecanoyl, anteiso-C17) -> CDP-1,2-dianteisoheptadecanoylglycerol (14-methyl-hexadecanoyl, anteiso-C17) + Diphosphate | cytosol | 2.7.7.41 | WP_002911643.1 or HMPREF9384_RS07135 | -
anteisoheptadecanoyl-CDPdiacylglycerolsn-glycerol-3-phosphate 3-phosphatidyltransferase | CDP-1,2-dianteisoheptadecanoylglycerol (14-methyl-hexadecanoyl, anteiso-C17) + Glycerol 3-phosphate -> CMP + proton + Phosphatidylglycerophosphate (14-methyl-hexadecanoyl, anteiso-C17) | cytosol | 2.7.8.5 | WP_002910939.1 or HMPREF9384_RS10875 | -
anteisoheptadecanoyl-Phosphatidylglycerophosphate phosphohydrolase | Water + Phosphatidylglycerophosphate (14-methyl-hexadecanoyl, anteiso-C17) -> Phosphatidylglycerol (14-methyl-hexadecanoyl, anteiso-C17) + hydrogenphosphate | cytosol | 3.1.3.27 | HMPREF9384_RS04935 | -
anteisoheptadecanoyl-CDPdiacylglycerol-serine O-phosphatidyltransferase | CDP-1,2-dianteisoheptadecanoylglycerol (14-methyl-hexadecanoyl, anteiso-C17) + L-serine -> CMP + proton + Phosphatidylserine (14-methyl-hexadecanoyl, anteiso-C17) | cytosol | 2.7.8.8 | HMPREF9384_RS03815 | -
anteisoheptadecanoyl-phosphatidylserine decarboxylase | proton + Phosphatidylserine (14-methyl-hexadecanoyl, anteiso-C17) -> Carbon dioxide + Phosphatidylethanolamine (14-methyl-hexadecanoyl, anteiso-C17) | cytosol | 4.1.1.65 | WP_002912299.1 or HMPREF9384_RS03810 | -
anteisoheptadecanoyl-phosphatidic acid phosphatase | Water + 1,2-dianteisoheptadecanoyl-sn-glycerol 3-phosphate (14-methyl-hexadecanoyl, anteiso-C17) -> 1,2-Dianteisoheptadecanoyl-sn-glycerol + hydrogenphosphate | cytosol | 3.1.3.4 | - | -
anteisoheptadecanoyl-UDP-glucosyltransferase (monoglucosyl) | 1,2-Dianteisoheptadecanoyl-sn-glycerol + UDPglucose <-> proton + Monoglucosyl-1,2 dianteisoheptadecanoylglycerol + UDP | cytosol | - | - | -
anteisoheptadecanoyl-UDP-glucosyltransferase (diglucosyl) | Monoglucosyl-1,2 dianteisoheptadecanoylglycerol + UDPglucose <-> Diglucosyl-1,2 dianteisoheptadecanoylglycerol + proton + UDP | cytosol | - | - | -